Path2Models BMID000000140609: Tropane, piperidine and pyridine alkaloid biosynthesis
Organism: Corynebacterium kroppenstedtii (strain DSM 44385 / CCUG 35717)
2 reactions and 7 genes.
The model assigns no subsystems; reactions are grouped by the KEGG pathway of their KEGG reaction, so a group may be only a fragment of its pathway. Arrows are two-way because the pipeline did not curate directions.

1. L-Phenylalanine:2-oxoglutarate aminotransferase (MNXR32168_i), EC 2.6.1.1, 2.6.1.24, 2.6.1.42, 2.6.1.5, 2.6.1.57, 2.6.1.58, 2.6.1.60, 2.6.1.7, 2.6.1.9
   2-oxoglutarate + L-phenylalanine ⇌ keto-phenylpyruvate + L-glutamate  (intracellular)
   Genes: CKROP_RS00950 [ckrop_0192] or CKROP_RS03350 [ckrop_0681] or CKROP_RS03865 [ckrop_0788] or MetaCyc_GI7D_149_MONOMER or MetaCyc_GI7D_361_MONOMER or MetaCyc_GI7D_620_MONOMER or MetaCyc_GI7D_194_MONOMER

2. L-phenylalanine:pyruvate aminotransferase (MNXR8072_i), EC 2.6.1.58
   pyruvate + L-phenylalanine ⇌ keto-phenylpyruvate + L-alanine zwitterion  (intracellular)
   Genes: CKROP_RS00950 [ckrop_0192] or CKROP_RS03350 [ckrop_0681] or CKROP_RS03865 [ckrop_0788]